A KEGG organism pathway
Organism: Faecalibacterium duncaniae JCM 31915 (Prokaryotes > Bacteria > Clostridia > Faecalibacterium)
Projected from a reference pathway through KEGG orthologs, so not all of it need apply to this organism.

Reactions
L-Aspartate => 4-Phospho-L-aspartate. ATP + L-Aspartate <=> ADP + 4-Phospho-L-aspartate (R00480, EC 2.7.2.4). Catalysed by aspartate kinase: GXM22_06320.
Pyruvate + L-Aspartate 4-semialdehyde => (2S,4S)-4-Hydroxy-2,3,4,5-tetrahydrodipicolinate. L-Aspartate 4-semialdehyde + Pyruvate <=> (2S,4S)-4-Hydroxy-2,3,4,5-tetrahydrodipicolinate + H2O (R10147, EC 4.3.3.7). Catalysed by 4-hydroxy-tetrahydrodipicolinate synthase: GXM22_07560.
(2S,4S)-4-Hydroxy-2,3,4,5-tetrahydrodipicolinate => 2,3,4,5-Tetrahydrodipicolinate. 2,3,4,5-Tetrahydrodipicolinate + NAD+ + H2O <=> (2S,4S)-4-Hydroxy-2,3,4,5-tetrahydrodipicolinate + NADH + H+ (R04198, EC 1.17.1.8). Catalysed by 4-hydroxy-tetrahydrodipicolinate reductase: GXM22_07555.
(2S,4S)-4-Hydroxy-2,3,4,5-tetrahydrodipicolinate => 2,3,4,5-Tetrahydrodipicolinate. 2,3,4,5-Tetrahydrodipicolinate + NADP+ + H2O <=> (2S,4S)-4-Hydroxy-2,3,4,5-tetrahydrodipicolinate + NADPH + H+ (R04199, EC 1.17.1.8). Catalysed by 4-hydroxy-tetrahydrodipicolinate reductase: GXM22_07555.

Other genes on the map
asd (GXM22_07565): aspartate-semialdehyde dehydrogenase [K00133; EC 1.2.1.11]

Name of this pathway: Monobactam biosynthesis - Faecalibacterium duncaniae JCM 31915
KEGG pathway fdu00261
Class: Metabolism > Biosynthesis of other secondary metabolites
